Tyrosine metabolism in Microbacterium paraoxydans DSM 15019
Subsystem of EMBL GEMs Microbacterium paraoxydans DSM 15019, a genome-scale metabolic model of Microbacterium paraoxydans DSM 15019. It holds 3 reactions and 3 genes.
The model file names no subsystems; reactions are grouped by the subsystem or pathway that their identifiers have in BiGG, VMH, KEGG or MetaCyc, so a group may be only a fragment of its pathway.

1. 5 carboxymethyl 2 hydroxymuconate delta isomerase (5CM2HMUDI), EC 5.3.3.10
   5-Carboxymethyl-2-hydroxymuconate => 5-Carboxy-2-oxohept-3-enedioate  (cytosol)

2. 2-hydroxyhepta-2,4-diene-1,7-dioate isomerase (HHDDI)
   2-Hydroxyhepta-2-4-dienedioate <=> 2-Oxohept-3-ene-1,7-dioate  (cytosol)
   Genes: WP_060921279.1 or AC5LWX_RS07745 [WP_060922668_1]

3. 2-oxo-hept-3-ene-1,7-dioate hydratase (OHEDH), EC 4.2.1.-
   H2O + 2-Oxohept-3-ene-1,7-dioate => 2,4-Dihydroxyhept-2-enedioate  (cytosol)
   Genes: AC5LWX_RS04465 [WP_060922855_1]

Genes: WP_060921279.1, AC5LWX_RS07745, AC5LWX_RS04465